EMBL GEMs Acidaminococcus intestini RyC MR95: PHAs Metabolism
Organism: Acidaminococcus intestini RyC MR95
6 reactions.
The model file names no subsystems; reactions are grouped by the subsystem or pathway that their identifiers have in BiGG, VMH, KEGG or MetaCyc, so a group may be only a fragment of its pathway.

reaction | equation | compartment | EC | gene rule | PMID
3 Hydroxyacyl ACPCoA Transacylase | (R)-3-Hydroxydecanoyl-[acyl-carrier protein] + CoA <-> Acyl carrier protein + (R)-Hydroxydecanoyl-CoA | cytosol | - | - | -
3 Hydroxyacyl ACPCoA Transacylase | (R)-3-Hydroxytetradecanoyl-[acyl-carrier protein] + CoA <-> Acyl carrier protein + (R)-3-hydroxytetradecanoyl-coa | cytosol | - | - | -
3 Hydroxyacyl ACPCoA Transacylase | (R)-3-Hydroxyoctanoyl-[acyl-carrier protein] + CoA <-> Acyl carrier protein + (R)-Hydroxyoctanoyl-CoA | cytosol | - | - | -
3R  3 Hydroxyacyl CoANADP oxidoreductase | 3-Oxooctanoyl-CoA + H+ + NADPH <-> NADP+ + (R)-Hydroxyoctanoyl-CoA | cytosol | 1.1.1.36 | - | -
3R  3 Hydroxyacyl CoANADP oxidoreductase | 3-Oxotetradecanoyl-CoA + H+ + NADPH <-> NADP+ + (R)-3-hydroxytetradecanoyl-coa | cytosol | 1.1.1.36 | - | -
3R  3 Hydroxyacyl CoANADP oxidoreductase | 3-Oxodecanoyl-CoA + H+ + NADPH <-> NADP+ + (R)-Hydroxydecanoyl-CoA | cytosol | 1.1.1.36 | - | -